# Homologous recombination - Halomonas sp. H5
KEGG pathway hphz03440
Organism: Halomonas sp. H5 (Prokaryotes > Bacteria > other Gammaproteobacteria > Halomonas)
Genes are placed on KEGG's reference pathway by orthology. The organism may not use every step.
Only part of this genome's gene assignments is listed here.
Class: Genetic Information Processing > Replication and repair

Homologous recombination (HR) is essential for the accurate repair of DNA double-strand breaks (DSBs), potentially lethal lesions. HR takes place in the late S-G2 phase of the cell cycle and involves the generation of a single-stranded region of DNA, followed by strand invasion, formation of a Holliday junction, DNA synthesis using the intact strand as a template, branch migration and resolution. It is investigated that RecA/Rad51 family proteins play a central role. The breast cancer susceptibility protein Brca2 and the RecQ helicase BLM (Bloom syndrome mutated) are tumor suppressors that maintain genome integrity, at least in part, through HR.

Genes
  pnp (ACQ1W9_01490): polyribonucleotide nucleotidyltransferase [K00962; EC 2.7.7.8]
  ruvC (ACQ1W9_10025): crossover junction endodeoxyribonuclease RuvC [K01159; EC 3.1.21.10]
  polA (ACQ1W9_01810): DNA polymerase I [K02335; EC 2.7.7.7]
  dnaE (ACQ1W9_17195): DNA polymerase III subunit alpha [K02337; EC 2.7.7.7]
  dnaN (ACQ1W9_00010): DNA polymerase III subunit beta [K02338; EC 2.7.7.7]
  recA (ACQ1W9_16960): recombination protein RecA [K03553]
  recG (ACQ1W9_19050): ATP-dependent DNA helicase RecG [K03655; EC 5.6.2.4]
